Reactions with no subsystem in Bacillus pumilus (strain SAFR-032) (part 6 of 6)
Subsystem of Path2Models BMID000000140645, a genome-scale metabolic model of Bacillus pumilus (strain SAFR-032). It holds 760 reactions and 559 genes.

- alpha-maltotetraose + alpha-D-glucose 1-phosphate(2-) <-> glycogen + phosphate in the intracellular. MNXR37145_i (EC 2.4.1.1), encoded by MetaCyc_GH6N_3219_MONOMER.
- a linear malto-oligosaccharide + phosphate <-> a linear malto-oligosaccharide + alpha-D-glucose 1-phosphate(2-) in the intracellular. MNXR37560_i (EC 2.4.1.1), encoded by MetaCyc_GH6N_3219_MONOMER.
- alpha-maltotriose + alpha-D-glucose 1-phosphate(2-) <-> alpha-maltotetraose + phosphate in the intracellular. MNXR39737_i (EC 2.4.1.1), encoded by MetaCyc_GH6N_3219_MONOMER.
- H2O + limit dextrin <-> alpha-maltotetraose + a debranched limit dextrin in the intracellular. MNXR63884_i (EC 3.2.1.33), no gene assigned.
- alpha-D-glucose 1-phosphate(2-) <-> a debranched limit dextrin + phosphate in the intracellular. MNXR37839_i (EC 2.4.1.1), encoded by MetaCyc_GH6N_3219_MONOMER.
- linear maltodextrin + phosphate <-> linear maltodextrin + alpha-D-glucose 1-phosphate(2-) in the intracellular. 1,4-alpha-D-Glucan:orthophosphate alpha-D-glucosyltransferase (EC 2.4.1.1), encoded by MetaCyc_GH6N_3219_MONOMER.
- a long-linear glucan + phosphate <-> a long-linear glucan + alpha-D-glucose 1-phosphate(2-) in the intracellular. MNXR37629_i (EC 2.4.1.1), encoded by MetaCyc_GH6N_3219_MONOMER.
- beta-D-glucose 1-phosphate(2-) <-> alpha-D-glucose 1-phosphate(2-) in the intracellular. MNXR37313_i, no gene assigned.
- cellodextrin + phosphate <-> a 1,4-β-D-glucan + alpha-D-glucose 1-phosphate(2-) in the intracellular. MNXR37051_i (EC 2.4.1.49), encoded by MetaCyc_GH6N_910_MONOMER.
- H2O + alpha-D-glucose 1-phosphate(2-) <-> D-glucopyranose + phosphate in the intracellular. D-Glucose-1-phosphate phosphohydrolase (EC 3.1.3.10), no gene assigned.
- H2O + alpha,alpha-trehalose 6-phosphate(2-) <-> beta-D-glucose + beta-D-glucose 6-phosphate(2-) in the intracellular. MNXR24841_i (EC 3.2.1.93), encoded by MetaCyc_GH6N_765_MONOMER.
- H2O + maltose 6'-phosphate(2-) <-> beta-D-glucose + beta-D-glucose 6-phosphate(2-) in the intracellular. MNXR20531_i (EC 3.2.1.122), encoded by MetaCyc_GH6N_699_MONOMER.
- beta-D-galactose <-> alpha-D-galactose in the intracellular. MNXR8754_i (EC 5.1.3.3, 5.1.3.-), encoded by MetaCyc_GH6N_3670_MONOMER.
- stachyose + H2O <-> alpha-D-galactose + raffinose in the intracellular. MNXR21524_i (EC 3.2.1.22), encoded by MetaCyc_GH6N_1805_MONOMER.
- H(+) + alpha-D-galactose 1-phosphate(2-) + ADP <-> ATP + alpha-D-galactose in the intracellular. MNXR20373_i (EC 2.7.1.6), encoded by MetaCyc_GH6N_3550_MONOMER.
- 2 H2O + XLLG xyloglucan oligosaccharide <-> 2 beta-D-galactose + XXXG xyloglucan oligosaccharide in the intracellular. MNXR22118_i (EC 3.2.1.23), encoded by MetaCyc_GH6N_3698_MONOMER.
- H2O + XLXG xyloglucan oligosaccharide <-> beta-D-galactose + XXXG xyloglucan oligosaccharide in the intracellular. MNXR22117_i (EC 3.2.1.23), encoded by MetaCyc_GH6N_3698_MONOMER.
- H2O + XXLG xyloglucan oligosaccharide <-> beta-D-galactose + XXXG xyloglucan oligosaccharide in the intracellular. MNXR22116_i (EC 3.2.1.23), encoded by MetaCyc_GH6N_3698_MONOMER.
- H2O + a beta-D-galactoside <-> beta-D-galactose + a non galactosylated galactose acceptor in the intracellular. MNXR61701_i (EC 3.2.1.23), encoded by MetaCyc_GH6N_3698_MONOMER.
- methanol + a homogalacturonan <-> methylesterified 1,4-α-D-galacturonosyl + H2O in the intracellular. MNXR22497_i (EC 3.1.1.11), encoded by MetaCyc_GH6N_1863_MONOMER.
- H2O + a pectin <-> methanol + a pectate in the intracellular. MNXR37225_i (EC 3.1.1.11), encoded by MetaCyc_GH6N_1863_MONOMER.
- a pectate <-> a pectate + a pectate oligosaccharide with 4-(4-deoxy-α-D-galact-4-enuronosyl)-D-galacturonate end in the intracellular. MNXR20019_i (EC 4.2.2.2), encoded by MetaCyc_GH6N_3596_MONOMER.
- H2O + methyl (-)-jasmonate <-> H(+) + methanol + jasmonate in the intracellular. MNXR62209_i (EC 3.1.1.1), encoded by MetaCyc_GH6N_3799_MONOMER or MetaCyc_GH6N_446_MONOMER or MetaCyc_GH6N_490_MONOMER or MetaCyc_GH6N_3113_MONOMER.
- H(+) + methanol + salicylate <-> methyl salicylate + H2O in the intracellular. MNXR24752_i (EC 3.1.1.1), encoded by MetaCyc_GH6N_3799_MONOMER or MetaCyc_GH6N_446_MONOMER or MetaCyc_GH6N_490_MONOMER or MetaCyc_GH6N_3113_MONOMER.
- H(+) + methanol + indole-3-acetate <-> methyl indole-3-acetate + H2O in the intracellular. MNXR21002_i (EC 3.1.1.1), encoded by MetaCyc_GH6N_3799_MONOMER or MetaCyc_GH6N_446_MONOMER or MetaCyc_GH6N_490_MONOMER or MetaCyc_GH6N_3113_MONOMER.
- (6S)-5,6,7,8-tetrahydrofolate + N-formylmethionyl-tRNA(fMet) <-> 10-formyltetrahydrofolate(2-) + L-methionyl-tRNA(fMet) in the intracellular. MNXR62026_i (EC 2.1.2.9), encoded by MetaCyc_GH6N_1527_MONOMER.
- 2 H(+) + acetate + L-selenocysteine zwitterion <-> H(+) + O-acetyl-L-serine zwitterion + hydrogen selenide in the intracellular. O3-Acetyl-L-serine acetate-lyase (adding hydrogen sulfide) (EC 2.5.1.47), encoded by MetaCyc_GH6N_62_MONOMER or MetaCyc_GH6N_2418_MONOMER or MetaCyc_GH6N_2701_MONOMER.
- Thiamine diphosphate + a [pyruvate dehydrogenase E2 protein] N6-S-acetyldihydrolipoyl-L-lysine <-> a [pyruvate dehydrogenase E2 protein] N6-lipoyl-L-lysine + 2-Hydroxyethyl-ThPP in the intracellular. MNXR62612_i, encoded by MetaCyc_GH6N_1226_MONOMER or MetaCyc_GH6N_1227_MONOMER or MetaCyc_GH6N_1410_MONOMER or MetaCyc_GH6N_1411_MONOMER.
- pyruvate + 2-Hydroxyethyl-ThPP <-> H(+) + 2-acetyllactate + Thiamine diphosphate in the intracellular. 2-Acetolactate pyruvate-lyase (carboxylating) (EC 2.2.1.6), encoded by ilvN [BPUM_2471] or ilvB [BPUM_2472] or alsS [BPUM_3271].
- H(+) + urea + L-canaline <-> L-canavanine + H2O in the intracellular. MNXR22554_i (EC 3.5.3.1), encoded by MetaCyc_GH6N_176_MONOMER.
- H(+) + HSO(3)(-) <-> HSO(3)(-) in the intracellular. MNXR23192_i, no gene assigned.
- pyruvate + hydroxylamine <-> H2O + pyruvate oxime in the intracellular. MNXR22557_i, no gene assigned.
- hexadecanedioyl-CoA: C37H60N7O19P3S + sn-glycerol 3-phosphate(2-) <-> CoA + 1-C16:0-DCA-2-LPA: C19H35O9P in the intracellular. RXN-13805, encoded by MetaCyc_GH6N_1543_MONOMER or MetaCyc_GH6N_1762_MONOMER.
- 2 a biotinylated [BCCP monomer] <-> a biotinylated [BCCP dimer] in the intracellular. MNXR22800_i, no gene assigned.
- H2O + cis-aconitate(3-) <-> D-threo-isocitrate(3-) in the intracellular. MNXR444_i (EC 4.2.1.3), encoded by MetaCyc_GH6N_1754_MONOMER.
- citrate <-> D-threo-isocitrate(3-) in the intracellular. RXN-14047, encoded by MetaCyc_GH6N_1754_MONOMER.
- isocitrate(3-) <-> citrate in the intracellular. citrate hydroxymutase (EC 4.2.1.3), encoded by acnA [BPUM_1699].
- (2S)-2-isopropylmalate(2-) <-> (2R,3S)-3-isopropylmalate(2-) in the intracellular. 3-isopropylmalate dehydratase (EC 4.2.1.33), encoded by leuC [BPUM_2467] or leuD [BPUM_2466] or MetaCyc_GH6N_2523_MONOMER or MetaCyc_GH6N_2524_MONOMER.
- 2'-deoxynucleoside 5'-phosphate (0) + ADP <-> ATP + deoxyribonucleoside in the intracellular. MNXR36219_i (EC 2.7.1.145), encoded by MetaCyc_GH6N_543_MONOMER.
- ADP + single-stranded DNA + phosphate <-> a supercoiled duplex DNA + ATP in the intracellular. MNXR63871_i, encoded by MetaCyc_GH6N_646_MONOMER or MetaCyc_GH6N_663_MONOMER or MetaCyc_GH6N_1541_MONOMER or MetaCyc_GH6N_2028_MONOMER or MetaCyc_GH6N_2601_MONOMER or MetaCyc_GH6N_3782_MONOMER.
- lichenan + H2O <-> a short glucan in the intracellular. MNXR19790_i (EC 3.2.1.73), encoded by MetaCyc_GH6N_487_MONOMER.
- an insertion sequence element IS30 <-> an insertion sequence IS30 with integrated transposon in the intracellular. MNXR24206_i (EC 2.7.7.-), encoded by MetaCyc_GH6N_369_MONOMER or MetaCyc_GH6N_850_MONOMER or MetaCyc_GH6N_896_MONOMER or MetaCyc_GH6N_953_MONOMER or MetaCyc_GH6N_1342_MONOMER or MetaCyc_GH6N_1867_MONOMER or MetaCyc_GH6N_1875_MONOMER or MetaCyc_GH6N_2005_MONOMER or MetaCyc_GH6N_2368_MONOMER or MetaCyc_GH6N_2425_MONOMER or MetaCyc_GH6N_2541_MONOMER or MetaCyc_GH6N_3489_MONOMER or MetaCyc_GH6N_3649_MONOMER.
- H2O + 1,6-anhydro-N-acetyl-beta-muramate + ATP <-> H(+) + N-acetyl-beta-muramate 6-phosphate + ADP in the intracellular. ATP:1,6-anhydro-N-acetylmuramate 6-phosphotransferase (EC 2.7.1.170), no gene assigned.
- H(+) + serine zwitterion + phosphate <-> H(+) + O-phosphonatooxyserine(2-) + H2O in the intracellular. MNXR56429_i (EC 3.1.3.3), encoded by MetaCyc_GH6N_460_MONOMER or MetaCyc_GH6N_464_MONOMER.
- a peptidoglycan polymer <-> a peptidoglycan polymer with GlcNAc end + a peptidoglycan polymer with 1,6-anhydromuropeptide end in the intracellular. MNXR24217_i (EC 3.2.1.-), encoded by MetaCyc_GH6N_3569_MONOMER.
- DNA with G-A mismatch <-> DNA with removed adenine mismatch leaving an AP site in the intracellular. MNXR24146_i, encoded by MetaCyc_GH6N_846_MONOMER.
- an AP(apurinic or apyrimidinic) site created by glycosylic bond cleavage <-> a damaged DNA (purine or pyrimidine) in the intracellular. MNXR24139_i (EC 3.2.2.23), encoded by MetaCyc_GH6N_2608_MONOMER.
- aldehydo-D-xylose <-> D-xylulose in the intracellular. MNXR32942_i (EC 5.3.1.5), encoded by MetaCyc_GH6N_1884_MONOMER.
- H(+) + D-xylulose 5-phosphate(2-) + ADP <-> ATP + D-xylulose in the intracellular. MNXR5372_i (EC 2.7.1.17), encoded by MetaCyc_GH6N_1883_MONOMER or MetaCyc_GH6N_2386_MONOMER.
- H2O + a plant arabinogalactan type I <-> a galactotetraose in the intracellular. MNXR61729_i (EC 3.2.1.89), encoded by MetaCyc_GH6N_3697_MONOMER.
- H(+) + phenol + sulfate <-> aryl sulfate + H2O in the intracellular. aryl-sulfate sulfohydrolase (EC 3.1.6.1), encoded by MetaCyc_GH6N_760_MONOMER or MetaCyc_GH6N_3082_MONOMER.
- a cis-2-enoyl-CoA + H2O <-> a (3R)-3-hydroxyacyl-CoA in the intracellular. MNXR22956_i (EC 4.2.1.17), encoded by MetaCyc_GH6N_987_MONOMER or MetaCyc_GH6N_1836_MONOMER or MetaCyc_GH6N_2569_MONOMER.
- cyclobutadipyrimidine <-> DNA-Adjacent-Pyrimidines in the intracellular. MNXR61929_i (EC 4.1.99.3), encoded by MetaCyc_GH6N_1433_MONOMER.
- H2O + a (1→4)-β-D-xylan <-> xylotetraose in the intracellular. MNXR61727_i (EC 3.2.1.8), encoded by MetaCyc_GH6N_1803_MONOMER.
- H2O + xylotetraose <-> beta-D-xylose in the intracellular. MNXR61705_i (EC 3.2.1.37), encoded by MetaCyc_GH6N_1886_MONOMER.
- H2O + myo-inositol monophosphate <-> myo-inositol + phosphate in the intracellular. MNXR37344_i (EC 3.1.3.25), encoded by MetaCyc_GH6N_1420_MONOMER.
- H2O + 1D-myo-inositol 6-phosphate(2-) <-> myo-inositol + phosphate in the intracellular. MNXR58022_i (EC 3.1.3.25), no gene assigned.
- myo-inositol + phosphate <-> 1D-myo-inositol (5)-monophosphate + H2O in the intracellular. MNXR62244_i (EC 3.1.3.25), no gene assigned.
- H2O + 1D-myo-inositol (2) monophosphate <-> myo-inositol + phosphate in the intracellular. MNXR63326_i, no gene assigned.
- H2O + a (1->5)-α-L-arabinan oligosaccharide <-> beta-L-arabinofuranose in the intracellular. MNXR61714_i (EC 3.2.1.55), encoded by MetaCyc_GH6N_2566_MONOMER.
- a tRNA pseudouridine38-40 <-> a tRNA uridine38-40 in the intracellular. MNXR48354_i (EC 5.4.99.12), encoded by MetaCyc_GH6N_1624_MONOMER or MetaCyc_GH6N_143_MONOMER.
- H2O + 7H-purine <-> 2 H(+) + 8-hydroxypurine in the intracellular. MNXR23438_i, no gene assigned.
- H2O + a protein-L-tyrosine phosphate <-> a [protein]-L-tyrosine + phosphate in the intracellular. MNXR20666_i (EC 3.1.3.48), encoded by MetaCyc_GH6N_772_MONOMER or MetaCyc_GH6N_1843_MONOMER or MetaCyc_GH6N_3420_MONOMER.
- CMP + H2O <-> cytidine + phosphate in the intracellular. RXN-14026, encoded by MetaCyc_GH6N_2982_MONOMER.
- ATP + cob(I)yrinate a,c-diamide <-> adenosylcob(III)yrinate a,c-diamide + triphosphate(4-) in the intracellular. MNXR62102_i (EC 2.5.1.17), encoded by MetaCyc_GH6N_3050_MONOMER.
- glycolaldehyde + 2-amino-6-(hydroxymethyl)-7,8-dihydropteridin-4-ol <-> 7,8-dihydromonapterin in the intracellular. MNXR62226_i (EC 4.1.2.25), encoded by MetaCyc_GH6N_67_MONOMER.
- peptidylproline (ω = 180) <-> peptidylproline (ω = 0) in the intracellular. MNXR49336_i (EC 5.2.1.8), encoded by MetaCyc_GH6N_61_MONOMER or MetaCyc_GH6N_993_MONOMER or MetaCyc_GH6N_201_MONOMER or MetaCyc_GH6N_2123_MONOMER or MetaCyc_GH6N_2521_MONOMER.
- H2O + N-substituted aminoacyl-tRNA <-> an N-substituted amino acid + polynucleotide in the intracellular. MNXR61873_i (EC 3.1.1.29), encoded by MetaCyc_GH6N_40_MONOMER.
- polynucleotide <-> tRNA containing 5,6-dihydrouridine in the intracellular. MNXR63853_i, encoded by MetaCyc_GH6N_695_MONOMER.
- H2O + polynucleotide <-> a 3' phosphooligonucleotide + nucleoside 3'-phosphate in the intracellular. MNXR61669_i (EC 3.1.31.1), encoded by MetaCyc_GH6N_925_MONOMER.
- H2O + a nucleoside 2',3'-cyclic phosphate <-> H(+) + nucleoside 3'-phosphate in the intracellular. Nucleoside-2',3'-cyclic-phosphate 3'-nucleotidohydrolase (EC 3.1.4.16), encoded by MetaCyc_GH6N_2982_MONOMER or MetaCyc_GH6N_768_MONOMER.
- H2O + Asn-tRNA(Asn) <-> 2 H(+) + L-asparagine zwitterion + tRNA(Asn) in the intracellular. MNXR62606_i (EC 3.1.1.29), encoded by MetaCyc_GH6N_40_MONOMER.
- (S)-4,5-dihydroxypentane-2,3-dione <-> (2S,4S)-2-methyl-2,4-dihydroxydihydrofuran-3-one in the intracellular. MNXR20792_i, no gene assigned.
- H2O + (2S,4S)-2-methyl-2,4-dihydroxydihydrofuran-3-one <-> (2S,4S)-2-methyl-2,3,3,4-tetrahydroxytetrahydrofuran in the intracellular. MNXR20794_i, no gene assigned.
- H(+) + 3-isopropenyl-6-oxoheptanoate <-> 7-hydroxy-4-isopropenyl-7-methyloxepan-2-one in the intracellular. MNXR24096_i (EC 1.14.13.105), no gene assigned.
- DNA combined with exogenous DNA to form a recombinational junction <-> resolution of recombinational junction formation of two intact strands in the intracellular. MNXR19655_i (EC 3.1.22.4), encoded by MetaCyc_GH6N_2435_MONOMER or MetaCyc_GH6N_2472_MONOMER or MetaCyc_GH6N_2473_MONOMER.
- 5S rRNA precursor + 2 H2O <-> a mature 5S-rRNA + 2 oligonucleotide in the intracellular. MNXR61658_i (EC 3.1.26.8), encoded by MetaCyc_GH6N_28_MONOMER.
- H(+) + guanosine 3',5'-bis(diphosphate) + AMP <-> ATP + GDP(2-) in the intracellular. MNXR55552_i (EC 2.7.6.5), encoded by MetaCyc_GH6N_2458_MONOMER.
- H2O + dGDP + an oxidized NrdH glutaredoxin-like protein <-> GDP(2-) + a reduced NrdH glutaredoxin-like protein in the intracellular. MNXR63988_i (EC 1.17.4.-), no gene assigned.
- CDP + an oxidized NrdH glutaredoxin-like protein <-> H2O + dCDP + a reduced NrdH glutaredoxin-like protein in the intracellular. MNXR62119_i (EC 1.17.4.-), no gene assigned.
- UDP + a reduced NrdH glutaredoxin-like protein <-> H2O + dUDP + an oxidized NrdH glutaredoxin-like protein in the intracellular. MNXR63986_i (EC 1.17.4.-), no gene assigned.
- H2O + dADP + an oxidized NrdH glutaredoxin-like protein <-> ADP + a reduced NrdH glutaredoxin-like protein in the intracellular. MNXR63987_i (EC 1.17.4.-), no gene assigned.
- double-stranded DNA <-> a 5'-phosphooligonucleotide in the intracellular. MNXR63859_i (EC 3.1.11.5), encoded by MetaCyc_GH6N_2446_MONOMER.
- double-stranded DNA <-> a 5' phosphodinucleotide + a 5'-phosphooligonucleotide in the intracellular. MNXR61645_i (EC 3.1.21.1), encoded by MetaCyc_GH6N_2988_MONOMER.
- a 3' half-tRNA molecule with a hydroxyl on its 5' end <-> a ligated tRNA in the intracellular. MNXR24190_i (EC 6.5.1.-), encoded by MetaCyc_GH6N_2700_MONOMER.
- H(+) + ADP + sphingosine-1-phosphate <-> sphingosine(1+) + ATP in the intracellular. MNXR34830_i, encoded by MetaCyc_GH6N_2698_MONOMER.
- H2O + an N-acetyl-D-galactosalaminyl-[glycoprotein] <-> Polysaccharide + N-acetyl-beta-D-galactosamine in the intracellular. MNXR62415_i (EC 3.2.1.52), encoded by MetaCyc_GH6N_3315_MONOMER.
- 2 H(+) + Polysaccharide + ferulate <-> feruloyl-polysaccharide + H2O in the intracellular. 4-hydroxy-3-methoxycinnamoyl-sugar hydrolase (EC 3.1.1.73), no gene assigned.
- beta-lactam + H2O <-> a substituted β-amino acid in the intracellular. beta-Lactamhydrolase (EC 3.5.2.6), encoded by MetaCyc_GH6N_324_MONOMER or MetaCyc_GH6N_668_MONOMER or MetaCyc_GH6N_2397_MONOMER.
- H2O + beta-D-GlcpNAc-(1->4)-beta-D-GlcpNAc-(1->4)-beta-D-GlcpNAc <-> N-acetyl-D-glucosamine + N,N'-diacetylchitobiose in the intracellular. MNXR62645_i (EC 3.2.1.52), encoded by MetaCyc_GH6N_3315_MONOMER.
- a protein with correct disulfide bonds <-> a protein with incorrect disulfide bonds in the intracellular. MNXR20038_i (EC 5.3.4.1), encoded by MetaCyc_GH6N_2388_MONOMER.
- H2O + arsenite(1-) + an oxidized glutaredoxin <-> a reduced glutaredoxin + arsenate(2-) in the intracellular. MNXR24028_i (EC 1.20.4.1), encoded by MetaCyc_GH6N_3020_MONOMER.
- a prenyl-P-P-GlcNAc-ManNAc-P-Gro-(P-Gro)m-(Glc)n + UDP <-> a prenyl-P-P-GlcNAc-ManNAc-P-Gro-(P-Gro)n + UDP-D-glucose(2-) in the intracellular. MNXR64194_i (EC 2.4.1.52), encoded by MetaCyc_GH6N_3311_MONOMER.
- a prenyl-P-P-GlcNAc-ManNAc-P-Gro-(P-Gro)n + CDP-glycerol(2-) <-> a prenyl-P-P-GlcNAc-ManNAc-P-Gro-(P-Gro)n + CMP in the intracellular. MNXR24798_i (EC 2.7.8.12), encoded by MetaCyc_GH6N_3307_MONOMER or MetaCyc_GH6N_3310_MONOMER or MetaCyc_GH6N_3314_MONOMER.
- H(+) + UDP + O-alpha-D-glucosyl poly(glycerol phosphate) polymer <-> UDP-D-glucose(2-) + poly(glycerol phosphate) in the intracellular. MNXR61582_i (EC 2.4.1.52), encoded by MetaCyc_GH6N_3311_MONOMER.
- CDP-glycerol(2-) + poly(glycerol phosphate) <-> CMP + poly(glycerol phosphate) in the intracellular. MNXR19591_i (EC 2.7.8.12), encoded by MetaCyc_GH6N_3307_MONOMER or MetaCyc_GH6N_3310_MONOMER or MetaCyc_GH6N_3314_MONOMER.
- H(+) + a 3-D-glucosyl-1,2-diacylglycerol + UDP <-> UDP-D-glucose(2-) + 1,2-diacyl-sn-glycerol in the intracellular. MNXR61542_i (EC 2.4.1.157), encoded by MetaCyc_GH6N_1984_MONOMER.
- an AP(apurinic or apyrimidinic) site created by glycosylic bond cleavage <-> AP site removed from DNA in the intracellular. MNXR19648_i (EC 3.1.21.2), encoded by MetaCyc_GH6N_2304_MONOMER.
- (6R)-5,10-methenyltetrahydrofolate + ADP + phosphate <-> (6S)-5-formyltetrahydrofolate(2-) + ATP in the intracellular. MNXR2316_i (EC 6.3.3.2), encoded by MetaCyc_GH6N_2277_MONOMER.
- GlcNAc-1,6-anhMurNAc-L-Ala-γ-D-Glu-DAP-D-Ala + H2O <-> N-acetyl-β-D-glucosamine(anhydrous)-N-acetylmuramate + L-alanyl-gamma-D-glutamyl-meso-diaminopimelate-D-alanine in the intracellular. MNXR24228_i (EC 3.5.1.28), encoded by MetaCyc_GH6N_3569_MONOMER or MetaCyc_GH6N_152_MONOMER or MetaCyc_GH6N_1213_MONOMER or MetaCyc_GH6N_1687_MONOMER or MetaCyc_GH6N_2456_MONOMER or MetaCyc_GH6N_3296_MONOMER.
- N-acetyl-beta-D-glucosamine + 1,6-anhydro-N-acetyl-beta-muramate <-> N-acetyl-β-D-glucosamine(anhydrous)-N-acetylmuramate + H2O in the intracellular. MNXR63890_i (EC 3.2.1.52), encoded by MetaCyc_GH6N_3315_MONOMER.
- H2O + phosphatidylglycerophosphate (1-octadecenoyl(9Z), 2-palmitoyl) <-> phosphate + 1-18:1-2-16:0-phosphatidylglycerol in the intracellular. MNXR62919_i (EC 3.1.3.27), no gene assigned.
- single-stranded DNA <-> a short RNA Segment in the intracellular. MNXR63873_i (EC 2.7.7.-), encoded by MetaCyc_GH6N_2312_MONOMER.
- H2O + a tRNA precursor <-> mature tRNA + a single-stranded oligoribonucleotide in the intracellular. MNXR61653_i (EC 3.1.26.11), encoded by MetaCyc_GH6N_2172_MONOMER.
- H(+) + ADP + L-ribulose 5-phosphate(2-) <-> ATP + L-ribulose in the intracellular. MNXR5448_i (EC 2.7.1.16), no gene assigned.
- L-ribulose <-> L-arabinopyranose in the intracellular. MNXR5440_i (EC 5.3.1.4), encoded by MetaCyc_GH6N_2384_MONOMER.
- a DNA segment <-> a DNA segment in reverse orientation in the intracellular. MNXR24194_i (EC 5.99.1.-), encoded by MetaCyc_GH6N_1653_MONOMER or MetaCyc_GH6N_1743_MONOMER.
- cleaved repressor LexA <-> repressor LexA in the intracellular. MNXR19906_i (EC 3.4.21.88), encoded by MetaCyc_GH6N_1741_MONOMER.
- (S)-4,5-dihydroxypentane-2,3-dione <-> (2R,4S)-2-methyl-2,4-dihydroxydihydrofuran-3-one in the intracellular. MNXR62124_i, no gene assigned.
- H2O + (2R,4S)-2-methyl-2,4-dihydroxydihydrofuran-3-one <-> (2R,4S)-2-methyltetrahydrofuran-2,3,3,4-tetrol in the intracellular. MNXR62125_i, no gene assigned.
- maltotetraose <-> cellulose + H2O in the intracellular. MNXR62578_i (EC 3.2.1.-), encoded by MetaCyc_GH6N_1613_MONOMER.
- cellodextrin <-> cellulose + H2O in the intracellular. MNXR49662_i (EC 3.2.1.4), encoded by MetaCyc_GH6N_166_MONOMER or MetaCyc_GH6N_1615_MONOMER or MetaCyc_GH6N_1882_MONOMER or MetaCyc_GH6N_3064_MONOMER or MetaCyc_GH6N_1613_MONOMER.
- a (1->5)-α-L-arabinan oligosaccharide <-> an L-arabinan + H2O in the intracellular. MNXR19809_i (EC 3.2.1.99), no gene assigned.
- CoA + an apo aryl-carrier protein + APO-ENTB <-> ENTB-CPLX + a holo aryl-carrier protein + adenosine 3',5'-bisphosphate in the intracellular. MNXR20334_i, encoded by MetaCyc_GH6N_344_MONOMER.
- CoA + VC0771-MONOMER <-> CPLX-7944 + adenosine 3',5'-bisphosphate in the intracellular. MNXR21150_i, encoded by MetaCyc_GH6N_344_MONOMER.
- ADP + phosphate + 4-(2'-carboxyphenyl)-4-oxobutyryl-CoA <-> CoA + 2-succinatobenzoate + ATP in the intracellular. MNXR37688_i (EC 6.2.1.26), encoded by MetaCyc_GH6N_2773_MONOMER.
- H2O + benzyl-6-hydroxy-2-cyclohexene-on-oyl <-> H(+) + benzyl alcohol + 6-hydroxy-2-cyclohexen-one-carboxylate in the intracellular. MNXR22022_i (EC 3.1.1.1), encoded by MetaCyc_GH6N_3799_MONOMER or MetaCyc_GH6N_446_MONOMER or MetaCyc_GH6N_490_MONOMER or MetaCyc_GH6N_3113_MONOMER.
- H2O + salicyl-6-hydroxy-2-cyclohexene-on-oyl <-> H(+) + salicyl alcohol + 6-hydroxy-2-cyclohexen-one-carboxylate in the intracellular. MNXR22021_i (EC 3.1.1.1), encoded by MetaCyc_GH6N_3799_MONOMER or MetaCyc_GH6N_446_MONOMER or MetaCyc_GH6N_490_MONOMER or MetaCyc_GH6N_3113_MONOMER.
- ATP + double-stranded DNA <-> a negatively supercoiled DNA + ADP + phosphate in the intracellular. MNXR61838_i (EC 5.99.1.3), encoded by MetaCyc_GH6N_6_MONOMER or MetaCyc_GH6N_7_MONOMER or MetaCyc_GH6N_1764_MONOMER or MetaCyc_GH6N_1765_MONOMER.
- a negatively supercoiled DNA <-> a relaxed DNA in the intracellular. MNXR20040_i (EC 5.99.1.2), encoded by MetaCyc_GH6N_417_MONOMER or MetaCyc_GH6N_1565_MONOMER.
- a cis-Δ3-decenoyl-[acp] <-> a trans-Δ2-decenoyl-[acp] in the intracellular. MNXR20037_i (EC 5.3.3.14), no gene assigned.
- a 3'-terminal unsaturated sugar + a 5'-phosphopolynucleotide <-> a DNA containing abasic site in the intracellular. MNXR20028_i (EC 4.2.99.18), encoded by MetaCyc_GH6N_2023_MONOMER.
- a DNA containing a apyrimidinic site <-> a damaged DNA pyrimidine in the intracellular. MNXR24138_i (EC 4.2.99.18), encoded by MetaCyc_GH6N_2023_MONOMER.
- D-galacturonate <-> D-tagaturonate in the intracellular. MNXR2850_i (EC 5.3.1.12), encoded by MetaCyc_GH6N_3068_MONOMER.
- H(+) + N-acetyl-D-glucosamine 6-phosphate + ADP <-> N-acetyl-beta-D-glucosamine + ATP in the intracellular. MNXR20567_i (EC 2.7.1.59), no gene assigned.
- H2O + xyloglucan <-> a xyloglucan cellotetraose in the intracellular. MNXR49579_i (EC 3.2.1.-), no gene assigned.
- H(+) + 6-O-(1-glycerylphosphonato)-N-acetyl-beta-D-mannosaminyl-(1->4)-N-acetyl-beta-D-glucosaminyl undecaprenyl diphosphate + CMP <-> N-acetyl-beta-D-mannosaminyl-(1->4)-N-acetyl-D-glucosaminyl undecaprenyl diphosphate + CDP-glycerol(2-) in the intracellular. MNXR64193_i (EC 2.7.8.-), encoded by MetaCyc_GH6N_3314_MONOMER.
- H(+) + a kanamycin-3-phosphate + ADP <-> kanamycins + ATP in the intracellular. MNXR20475_i (EC 2.7.1.95), encoded by MetaCyc_GH6N_886_MONOMER or MetaCyc_GH6N_1630_MONOMER.
- S-methyl-5-thio-D-ribulose 1-phosphate(2-) <-> 1-methylthio-xylulose 5-phosphate: C6H11O7PS in the intracellular. RXN-14006, no gene assigned.
- H2O + mannan <-> mannotetraose in the intracellular. MNXR61726_i (EC 3.2.1.78), encoded by MetaCyc_GH6N_1616_MONOMER.
- 2 H(+) + (5R)-5,6-dihydro-5-(thymidin-7-yl)thymidine (in DNA) <-> thymidylyl-(3'-5')-thymidylate (in DNA) in the intracellular. MNXR21193_i (EC 4.1.99.14), encoded by MetaCyc_GH6N_1338_MONOMER.
- glycine + L-tyrosine zwitterion + L-aspartate(1-) + L-lysinium(1+) + L-threonine zwitterion + L-isoleucine zwitterion + L-leucine zwitterion + L-valine zwitterion + L-argininium(1+) + L-asparagine zwitterion + glutamate(1-) + L-glutamine zwitterion + L-proline + L-histidine zwitterion + L-alanine zwitterion + L-serine + L-cysteine zwitterion + L-methionine zwitterion + L-phenylalanine + L-tryptophan zwitterion + AMP + GMP(3-) + CMP + UMP(2-) + dAMP + dGMP(2-) + dCMP(2-) + dTMP + glycogen + ATP -> ADP + phosphate + biomass in the biomass. BIOMASS_REACTION, no gene assigned.
- H2O + beta-D-fructofuranoside <-> beta-D-fructofuranose + beta-D-fructofuranoside in the intracellular. MNXR63848_i (EC 3.2.1.26), encoded by MetaCyc_GH6N_3533_MONOMER.
- H(+) + 5-(methylsulfanyl)-2,3-dioxopentyl phosphate(2-) <-> 5-(methylsulfanyl)-2,3-dioxopentyl phosphate(2-) in the intracellular. MNXR20759_i (EC 5.3.2.5), encoded by MetaCyc_GH6N_1307_MONOMER.
- polypeptide <-> 2 polypeptide in the intracellular. MNXR19827_i (EC 3.4.11.-, 3.4.11.2, 3.4.21.-), encoded by MetaCyc_GH6N_237_MONOMER or MetaCyc_GH6N_250_MONOMER or MetaCyc_GH6N_1272_MONOMER.
- ATP + protein polypeptide chain <-> a phosphoprotein + ADP in the intracellular. ATP:protein phosphotransferase (EC 2.7.1.13, 2.7.11.1, 2.7.11.10, 2.7.11.11, 2.7.11.12, 2.7.11.13, 2.7.11.17, 2.7.11.21, 2.7.11.22, 2.7.11.24, 2.7.11.25, 2.7.11.30, 2.7.11.8, 2.7.11.9, 2.7.12.1, 2.7.12.2), encoded by MetaCyc_GH6N_55_MONOMER or MetaCyc_GH6N_1531_MONOMER or MetaCyc_GH6N_3219_MONOMER or MetaCyc_GH6N_459_MONOMER or MetaCyc_GH6N_462_MONOMER or MetaCyc_GH6N_2134_MONOMER.
- H2O + a phosphoprotein <-> protein polypeptide chain + phosphate in the intracellular. Phosphoprotein phosphohydrolase (EC 3.1.3.16), encoded by MetaCyc_GH6N_53_MONOMER or MetaCyc_GH6N_1732_MONOMER.